Cofactor and Prosthetic Group Biosynthesis in an organism or community that the file does not name
Subsystem of modelCM (egreen18/LrGG_GEM), a genome-scale metabolic model of an organism or community that the file does not name. It holds 72 reactions and 49 genes.
The model file names no subsystems; reactions are grouped by the subsystem or pathway that their identifiers have in BiGG, VMH, KEGG or MetaCyc, so a group may be only a fragment of its pathway.

1. 4-aminobenzoate synthase, EC 4.1.3.38
   4-amino-4-deoxychorismate → H+ + Pyruvate + 4-Aminobenzoate  (cytosol)
   Genes: LGG_RS08250
   Note: BioCyc: META:ADCLY-RXN
MetaNetX (MNX) Equation: MNXR467
KEGG Reaction: R05553
RHEA: 16201;16202;16203;16204
UniPathway Reaction: UCR05553;UER00150

2. Dihydropteroate synthase, EC 2.5.1.15
   4-Aminobenzoate + 6-hydroxymethyl-dihydropterin pyrophosphate → Diphosphate + Dihydropteroate  (cytosol)
   Note: BioCyc: META:H2PTEROATESYNTH-RXN
BioPath Reaction: RXN00097
MetaNetX (MNX) Equation: MNXR69004
KEGG Reaction: R03067
RHEA: 19949;19950;19951;19952
UniPathway Reaction: UCR03067;UER00156

3. Dihydrofolate synthase, EC 6.3.2.17
   ATP + L-Glutamate + Dihydropteroate → ADP + Phosphate + H+ + 7,8-Dihydrofolate  (cytosol)
   Genes: LGG_RS06065
   Note: BioCyc: META:DIHYDROFOLATESYNTH-RXN
BioPath Reaction: RXN00210
MetaNetX (MNX) Equation: MNXR32670
KEGG Reaction: R02237
RHEA: 23584;23585;23586;23587
UniPathway Reaction: UCR02237;UER00157

4. Dihydrofolate reductase, EC 1.5.1.3
   H+ + Nicotinamide adenine dinucleotide phosphate - reduced + 7,8-Dihydrofolate ⇌ Nicotinamide adenine dinucleotide phosphate + 5,6,7,8-Tetrahydrofolate  (cytosol)
   Genes: LGG_RS06695
   Note: BioPath Reaction: RXN00447
MetaNetX (MNX) Equation: MNXR1561
KEGG Reaction: R00939
RHEA: 15009;15010;15011;15012
UniPathway Reaction: UCR00939;UER00158

5. Biotin synthase, EC 2.8.1.6
   Dethiobiotin + 2 Sulfur ⇌ Hydrogen sulfide + Biotin  (cytosol)
   Note: MetaNetX (MNX) Equation: MNXR30815

6. Glutathione oxidoreductase, EC 1.8.1.7
   H+ + Nicotinamide adenine dinucleotide phosphate - reduced + Oxidized glutathione ⇌ Nicotinamide adenine dinucleotide phosphate + 2 Reduced glutathione  (cytosol)
   Genes: lcl_NC_013198_1_prot_WP_005716743_1_2542
   Note: MetaNetX (MNX) Equation: MNXR82983

7. GTP cyclohydrolase I, EC 3.5.4.16
   H2O + GTP → H+ + Formate + 2-Amino-4-hydroxy-6-(erythro-1,2,3-trihydroxypropyl)dihydropteridine triphosphate  (cytosol)
   Note: BioCyc: META:GTP-CYCLOHYDRO-I-RXN
MetaNetX (MNX) Equation: MNXR2834
KEGG Reaction: R00424
RHEA: 17473;17474;17475;17476
UniPathway Reaction: UER00151

8. Dihydroneopterin triphosphate pyrophosphatase, EC 3.6.1.67
   H2O + 2-Amino-4-hydroxy-6-(erythro-1,2,3-trihydroxypropyl)dihydropteridine triphosphate → H+ + Diphosphate + Dihydroneopterin monophosphate  (cytosol)
   Genes: LGG_RS12230 or LGG_RS06635
   Note: BioCyc: META:H2NEOPTERINP3PYROPHOSPHOHYDRO-RXN
MetaNetX (MNX) Equation: MNXR1717
KEGG Reaction: R04638
RHEA: 25302;25303;25304;25305
UniPathway Reaction: UCR04638;UER00152

9. Dihydroneopterin monophosphate dephosphorylase, EC 3.6.1.-
   H2O + Dihydroneopterin monophosphate → Phosphate + Dihydroneopterin  (cytosol)
   Genes: LGG_RS06635
   Note: BioCyc: META:DIHYDRONEOPTERIN-MONO-P-DEPHOS-RXN
MetaNetX (MNX) Equation: MNXR1716
KEGG Reaction: R04621
RHEA: 25306;25307;25308;25309
UniPathway Reaction: UCR04621;UER00153

10. Dihydroneopterin aldolase reversible, EC 4.1.2.25
   Dihydroneopterin ⇌ Glycolaldehyde + 6-hydroxymethyl dihydropterin  (cytosol)
   Genes: LGG_RS01915
   Note: BioCyc: META:H2NEOPTERINALDOL-RXN;META:RXN-10857
BioPath Reaction: RXN01527
MetaNetX (MNX) Equation: MNXR1567
KEGG Reaction: R03504
RHEA: 10540;10541;10542;10543
UniPathway Reaction: UCR03504;UER00154

11. 6-hydroxymethyl-dihydropterin pyrophosphokinase, EC 2.7.6.3
   ATP + 6-hydroxymethyl dihydropterin → H+ + AMP + 6-hydroxymethyl-dihydropterin pyrophosphate  (cytosol)
   Note: BioCyc: META:H2PTERIDINEPYROPHOSPHOKIN-RXN
BioPath Reaction: RXN00974
MetaNetX (MNX) Equation: MNXR55638
KEGG Reaction: R03503
RHEA: 11412;11413;11414;11415
UniPathway Reaction: UCR03503;UER00155

12. GTP diphosphokinase, EC 2.7.6.5
   ATP + GTP → AMP + Guanosine 3'-diphosphate 5'-triphosphate  (cytosol)
   Genes: lcl_NC_013198_1_prot_WP_005687678_1_1534 or lcl_NC_013198_1_prot_WP_014569338_1_826
   Note: BioCyc: META:GTPPYPHOSKIN-RXN
MetaNetX (MNX) Equation: MNXR69192
KEGG Reaction: R00429
RHEA: 22088;22089;22090;22091
UniPathway Reaction: UCR00429;UER00884

13. Guanosine 3'-diphosphate 5'-triphosphate 3'-diphosphatase, EC 3.1.7.2
   H2O + Guanosine 3'-diphosphate 5'-triphosphate → H+ + Diphosphate + GTP  (cytosol)
   Note: RHEA: 33055;33056;33057;33058
MetaNetX (MNX) Equation: MNXR78000
BioCyc: META:RXN0-6427

14. Hydroxyethylthiazole kinase, EC 2.7.1.50
   ATP + 4-Methyl-5-(2-hydroxyethyl)-thiazole → ADP + H+ + 4-Methyl-5-(2-phosphoethyl)-thiazole  (cytosol)
   Genes: lcl_NC_013198_1_prot_WP_014569035_1_363
   Note: BioCyc: META:THIAZOLSYN3-RXN
MetaNetX (MNX) Equation: MNXR2946
KEGG Reaction: R04448
RHEA: 24212;24213;24214;24215
UniPathway Reaction: UCR04448;UER00139

15. Thiamine-phosphate diphosphorylase, EC 2.5.1.3
   H+ + 2-Methyl-4-amino-5-hydroxymethylpyrimidine diphosphate + 4-Methyl-5-(2-phosphoethyl)-thiazole → Diphosphate + Thiamin monophosphate  (cytosol)
   Genes: lcl_NC_013198_1_prot_WP_014569036_1_364 or lcl_NC_013198_1_prot_WP_014569037_1_365
   Note: BioCyc: META:THI-P-SYN-RXN
MetaNetX (MNX) Equation: MNXR55960
KEGG Reaction: R03223
RHEA: 22328;22329;22330;22331
UniPathway Reaction: UCR03223;UER00141

16. Thiamine-phosphate kinase, EC 2.7.4.16
   ATP + Thiamin monophosphate → ADP + Thiamine diphosphate  (cytosol)
   Note: BioCyc: META:THI-P-KIN-RXN
MetaNetX (MNX) Equation: MNXR69991
KEGG Reaction: R00617
RHEA: 15913;15914;15915;15916
UniPathway Reaction: UCR00617;UER00142

17. Acidphosphatase, EC 3.1.3.2
   2 H2O + Thiamine diphosphate → 2 Phosphate + H+ + Thiamin  (cytosol)
   Note: MetaNetX (MNX) Equation: MNXR69964

18. Thiamine kinase, EC 2.7.1.89
   ATP + Thiamin → ADP + H+ + Thiamin monophosphate  (cytosol)
   Genes: lcl_NC_013198_1_prot_WP_005687826_1_1738
   Note: BioCyc: META:THIKIN-RXN
MetaNetX (MNX) Equation: MNXR5103
KEGG Reaction: R02134
RHEA: 12012;12013;12014;12015
UniPathway Reaction: UCR02134;UER00596

19. Hydroxymethylpyrimidine kinase (ATP), EC 2.7.1.49
   ATP + 4-Amino-5-hydroxymethyl-2-methylpyrimidine → ADP + H+ + 4-Amino-2-methyl-5-phosphomethylpyrimidine  (cytosol)
   Genes: lcl_NC_013198_1_prot_WP_014569037_1_365 or lcl_NC_013198_1_prot_WP_014569190_1_579
   Note: BioCyc: META:OHMETPYRKIN-RXN
MetaNetX (MNX) Equation: MNXR2985
KEGG Reaction: R03471
RHEA: 23096;23097;23098;23099
UniPathway Reaction: UCR03471;UER00137

20. Phosphomethylpyrimidine kinase, EC 2.7.4.7
   ATP + 4-Amino-2-methyl-5-phosphomethylpyrimidine → ADP + 2-Methyl-4-amino-5-hydroxymethylpyrimidine diphosphate  (cytosol)
   Genes: lcl_NC_013198_1_prot_WP_014569037_1_365 or lcl_NC_013198_1_prot_WP_015764875_1_662
   Note: BioCyc: META:PYRIMSYN3-RXN
MetaNetX (MNX) Equation: MNXR69768
KEGG Reaction: R04509
RHEA: 19893;19894;19895;19896
UniPathway Reaction: UCR04509;UER00138

21. 2-Methyl-4-amino-5-hydroxymethylpyrimidine diphosphatase
   H2O + 2-Methyl-4-amino-5-hydroxymethylpyrimidine diphosphate → Phosphate + H+ + 4-Amino-2-methyl-5-phosphomethylpyrimidine  (cytosol)
   Genes: LGG_RS04585 or LGG_RS02350
   Note: RHEA: 27914;27915;27916;27917
MetaNetX (MNX) Equation: MNXR68153
BioCyc: META:RXN0-3543

22. Isochorismate synthase, EC 5.4.4.2
   Chorismate ⇌ Isochorismate  (cytosol)
   Note: BioCyc: META:ISOCHORSYN-RXN
BioPath Reaction: RXN00053
MetaNetX (MNX) Equation: MNXR3070
KEGG Reaction: R01717
RHEA: 18985;18986;18987;18988
UniPathway Reaction: UCR01717;UER00163

23. Isopentenyl-diphosphate D-isomerase, EC 5.3.3.2
   Isopentenyl diphosphate ⇌ Dimethylallyl diphosphate  (cytosol)
   Genes: lcl_NC_013198_1_prot_WP_005685905_1_1458
   Note: BioCyc: META:IPPISOM-RXN
BioPath Reaction: RXN01114
MetaNetX (MNX) Equation: MNXR69289
KEGG Reaction: R01123
RHEA: 23284;23285;23286;23287
UniPathway Reaction: UCR01123;UER00104

24. Dimethylallyltranstransferase, EC 2.5.1.1
   Isopentenyl diphosphate + Dimethylallyl diphosphate → Diphosphate + Geranyl diphosphate  (cytosol)
   Genes: LGG_RS08075
   Note: BioCyc: META:GPPSYN-RXN
BioPath Reaction: RXN00099
MetaNetX (MNX) Equation: MNXR55238
KEGG Reaction: R01658
RHEA: 22408;22409;22410;22411
UniPathway Reaction: UCR01658;UER00368

25. Geranyltranstransferase, EC 2.5.1.10
   Isopentenyl diphosphate + Geranyl diphosphate → Diphosphate + Farnesyl diphosphate  (cytosol)
   Genes: LGG_RS08075
   Note: BioCyc: META:FPPSYN-RXN
BioPath Reaction: RXN00933
MetaNetX (MNX) Equation: MNXR69185
KEGG Reaction: R02003
RHEA: 19361;19362;19363;19364
UniPathway Reaction: UCR02003;UER00369

26. Octaprenyl pyrophosphate synthase, EC 2.5.1.90
   Farnesyl diphosphate + 5 Isopentenyl diphosphate → 5 Diphosphate + All-trans-Octaprenyl diphosphate  (cytosol)
   Genes: lcl_NC_013198_1_prot_WP_015765026_1_2128
   Note: RHEA: 27798;27799;27800;27801
BioCyc: META:RXN-8992
MetaNetX (MNX) Equation: MNXR55805
KEGG Reaction: R09248

27. 1,4-dihydroxy-2-naphthoate octaprenyltransferase
   H+ + 1,4-Dihydroxy-2-naphthoate + All-trans-Octaprenyl diphosphate → Diphosphate + CO2 + 2-Demethylmenaquinol 8  (cytosol)
   Genes: LGG_RS11035
   Note: MetaNetX (MNX) Equation: MNXR68700

28. S-adenosylmethione:2-demthylmenaquinole methyltransferase (menaquinone 8), EC 2.1.1.163
   S-Adenosyl-L-methionine + 2-Demethylmenaquinol 8 → H+ + S-Adenosyl-L-homocysteine + Menaquinol 8  (cytosol)
   Note: RHEA: 30063;30064;30065;30066
MetaNetX (MNX) Equation: MNXR710
BioCyc: META:ADOMET-DMK-METHYLTRANSFER-RXN

29. NAD diphosphatase, EC 3.6.1.9
   H2O + Nicotinamide adenine dinucleotide → 2 H+ + AMP + NMN  (cytosol)
   Genes: lcl_NC_013198_1_prot_WP_014569216_1_611 or lcl_NC_013198_1_prot_WP_014569419_1_974
   Note: BioCyc: META:NADPYROPHOSPHAT-RXN
BioPath Reaction: RXN00220
MetaNetX (MNX) Equation: MNXR3745
RHEA: 11800;11801;11802;11803
KEGG Reaction: R00103

30. Nicotinamide-nucleotide adenylyltransferase, EC 2.7.7.18
   ATP + H+ + NMN → Nicotinamide adenine dinucleotide + Diphosphate  (cytosol)
   Genes: lcl_NC_013198_1_prot_WP_005684461_1_1698
   Note: BioCyc: META:2.7.7.1-RXN
BioPath Reaction: RXN01195
MetaNetX (MNX) Equation: MNXR3827
KEGG Reaction: R00137
RHEA: 21360;21361;21362;21363
UniPathway Reaction: UCR00137;UER00600

31. NAD kinase, EC 2.7.1.23
   ATP + Nicotinamide adenine dinucleotide → ADP + H+ + Nicotinamide adenine dinucleotide phosphate  (cytosol)
   Genes: lcl_NC_013198_1_prot_WP_014569339_1_827
   Note: BioCyc: META:NAD-KIN-RXN
BioPath Reaction: RXN00607
MetaNetX (MNX) Equation: MNXR3759
RHEA: 18629;18630;18631;18632
KEGG Reaction: R00104

32. NAD synthase (nh3), EC 6.3.1.5
   ATP + Ammonium + Deamino-NAD+ → H+ + Nicotinamide adenine dinucleotide + AMP + Diphosphate  (cytosol)
   Genes: lcl_NC_013198_1_prot_WP_005685386_1_1819
   Note: MetaNetX (MNX) Equation: MNXR83437

33. Nicotinamidase, EC 3.5.1.19
   H2O + Nicotinamide → Ammonium + Nicotinate  (cytosol)
   Genes: lcl_NC_013198_1_prot_WP_005684952_1_2692 or lcl_NC_013198_1_prot_WP_005690622_1_2755
   Note: MetaNetX (MNX) Equation: MNXR83458

34. Octanoate non-lipoylated apo domain ligase
   ATP + H+ + Octanoate (n-C8:0) → AMP + Diphosphate + Octanoate (protein bound)  (cytosol)
   Genes: lcl_NC_013198_1_prot_WP_014569657_1_1438
   Note: MetaNetX (MNX) Equation: MNXR83516

35. Lipoate synthase
   H+ + Nicotinamide adenine dinucleotide + 2 S-Adenosyl-L-methionine + [4Fe-4S] iron-sulfur cluster + Octanoate (protein bound) → Nicotinamide adenine dinucleotide - reduced + 2 5'-Deoxyadenosine + 2 L-Methionine + 2 Fe2+ + [2Fe-2S] iron-sulfur cluster + Lipoate (protein bound)  (cytosol)
   Note: MetaNetX (MNX) Equation: MNXR83200

36. Biotin synthase
   S-Adenosyl-L-methionine + Dethiobiotin + [2Fe-2S] iron-sulfur cluster → H+ + 5'-Deoxyadenosine + L-Methionine + Biotin + [2Fe-1S] desulfurated iron-sulfur cluster  (cytosol)
   Note: MetaNetX (MNX) Equation: MNXR81824

37. ISC [2Fe-2S] regeneration
   [2Fe-1S] desulfurated iron-sulfur cluster + IscS with bound sulfur + IscU scaffold protein → 4 H+ + IscS sulfur acceptor protein + IscU with bound [2Fe-2S] cluster  (cytosol)
   Genes: lcl_NC_013198_1_prot_WP_014569571_1_1221 or LGG_RS06245 or (lcl_NC_013198_1_prot_WP_005684883_1_1166 and LGG_RS06245)
   Note: MetaNetX (MNX) Equation: MNXR83138

38. ISC Cysteine desulfuration
   L-Cysteine + IscS sulfur acceptor protein → L-Alanine + IscS with bound sulfur  (cytosol)
   Genes: lcl_NC_013198_1_prot_WP_014569571_1_1221 or LGG_RS06245
   Note: MetaNetX (MNX) Equation: MNXR83144

39. Alanine transaminase
   L-Alanine + Pyridoxal 5'-phosphate → Pyruvate + Pyridoxamine 5'-phosphate  (cytosol)
   Genes: LGG_RS05640
   Note: RHEA: 30023;30024;30025;30026
MetaNetX (MNX) Equation: MNXR632

40. Hypothetical enyme, EC 3.1.3.74
   H2O + Pyridoxamine 5'-phosphate → Phosphate + Pyridoxamine  (cytosol)
   Genes: lcl_NC_013198_1_prot_WP_005714507_1_787
   Note: BioCyc: META:RXN-14046
MetaNetX (MNX) Equation: MNXR3064
KEGG Reaction: R02494
RHEA: 25135;25136;25137;25138
UniPathway Reaction: UCR02494;UER00302

41. Pyridoxamine kinase, EC 2.7.1.35
   ATP + Pyridoxamine → ADP + H+ + Pyridoxamine 5'-phosphate  (cytosol)
   Genes: lcl_NC_013198_1_prot_WP_014569190_1_579
   Note: BioCyc: META:PYRAMKIN-RXN
MetaNetX (MNX) Equation: MNXR4534
KEGG Reaction: R02493
RHEA: 25104;25105;25106;25107
UniPathway Reaction: UCR02493;UER00299

42. Pyridoxamine 5'-phosphate oxidase, EC 1.4.3.5
   H2O + O2 + Pyridoxamine 5'-phosphate → Hydrogen peroxide + Ammonium + Pyridoxal 5'-phosphate  (cytosol)
   Note: MetaNetX (MNX) Equation: MNXR84084

43. D-alanine transaminase
   D-Alanine + Pyridoxal 5'-phosphate → Pyruvate + Pyridoxamine 5'-phosphate  (cytosol)
   Genes: LGG_RS05640
   Note: RHEA: 28562;28563;28564;28565
MetaNetX (MNX) Equation: MNXR630
KEGG Reaction: R01147
BioCyc: META:RXN0-5240

44. Pyridoxal 5-phosphate phosphatase, EC 3.1.3.74
   H2O + Pyridoxal 5'-phosphate → Phosphate + Pyridoxal  (cytosol)
   Genes: lcl_NC_013198_1_prot_WP_005685161_1_2564 or lcl_NC_013198_1_prot_WP_005714507_1_787 or LGG_RS04585 or LGG_RS02350
   Note: BioCyc: META:3.1.3.74-RXN
MetaNetX (MNX) Equation: MNXR4543
KEGG Reaction: R00173
RHEA: 20533;20534;20535;20536
UniPathway Reaction: UCR00173;UER00301

45. Pyridoxal kinase, EC 2.7.1.35
   ATP + Pyridoxal → ADP + H+ + Pyridoxal 5'-phosphate  (cytosol)
   Genes: lcl_NC_013198_1_prot_WP_014569190_1_579
   Note: BioCyc: META:PYRIDOXKIN-RXN
MetaNetX (MNX) Equation: MNXR4538
KEGG Reaction: R00174
RHEA: 10224;10225;10226;10227
UniPathway Reaction: UCR00174;UER00298

46. ISC [2Fe-2S] Synthesis II
   Flavin adenine dinucleotide reduced + 2 Fe2+ + 2 IscS with bound sulfur + IscU with bound [2Fe-2S] cluster → 6 H+ + Flavin adenine dinucleotide oxidized + 2 IscS sulfur acceptor protein + IscU with two bound [2Fe-2S] clusters  (cytosol)
   Genes: lcl_NC_013198_1_prot_WP_014569571_1_1221 or LGG_RS06245 or (lcl_NC_013198_1_prot_WP_005684883_1_1166 and LGG_RS06245)
   Note: MetaNetX (MNX) Equation: MNXR83140

47. ISC [4Fe-4S] Reduction
   2 H+ + Flavin adenine dinucleotide reduced + IscU with two bound [2Fe-2S] clusters → Flavin adenine dinucleotide oxidized + IscU with bound [4Fe-4S] cluster  (cytosol)
   Genes: lcl_NC_013198_1_prot_WP_005684883_1_1166 or lcl_NC_013198_1_prot_WP_014569571_1_1221 or LGG_RS06245
   Note: MetaNetX (MNX) Equation: MNXR83142

48. ISC [4Fe-4S] Transfer
   4 H+ + IscU with bound [4Fe-4S] cluster → [4Fe-4S] iron-sulfur cluster + IscU scaffold protein  (cytosol)
   Genes: lcl_NC_013198_1_prot_WP_005684883_1_1166 or lcl_NC_013198_1_prot_WP_014569571_1_1221 or LGG_RS06245
   Note: MetaNetX (MNX) Equation: MNXR83143

49. ISC [2Fe-2S] Transfer
   4 H+ + IscU with bound [2Fe-2S] cluster → [2Fe-2S] iron-sulfur cluster + IscU scaffold protein  (cytosol)
   Genes: lcl_NC_013198_1_prot_WP_005684883_1_1166 or lcl_NC_013198_1_prot_WP_014569571_1_1221 or LGG_RS06245
   Note: MetaNetX (MNX) Equation: MNXR83141

50. SUF [2Fe-2S] regeneration
   ATP + H2O + [2Fe-1S] desulfurated iron-sulfur cluster + SufBCD scaffold complex + SufSE with bound sulfur → ADP + Phosphate + 5 H+ + SufBCD with bound [2Fe-2S] cluster + SufSE sulfur acceptor complex  (cytosol)
   Genes: (lcl_NC_013198_1_prot_WP_005684885_1_1164 and lcl_NC_013198_1_prot_WP_014569528_1_1163) or (lcl_NC_013198_1_prot_WP_005684882_1_1167 and lcl_NC_013198_1_prot_WP_005684885_1_1164 and lcl_NC_013198_1_prot_WP_014569528_1_1163) or (lcl_NC_013198_1_prot_WP_005684884_1_1165 and lcl_NC_013198_1_prot_WP_005684885_1_1164 and lcl_NC_013198_1_prot_WP_014569528_1_1163) or (lcl_NC_013198_1_prot_WP_005684882_1_1167 and lcl_NC_013198_1_prot_WP_005684884_1_1165 and lcl_NC_013198_1_prot_WP_005684885_1_1164 and lcl_NC_013198_1_prot_WP_014569528_1_1163)
   Note: MetaNetX (MNX) Equation: MNXR84137

51. SUF [2Fe-2S] Synthesis II
   ATP + H2O + Flavin adenine dinucleotide reduced + 2 Fe2+ + SufBCD with bound [2Fe-2S] cluster + 2 SufSE with bound sulfur → ADP + Phosphate + 7 H+ + Flavin adenine dinucleotide oxidized + 2 SufSE sulfur acceptor complex + SufBCD with two bound [2Fe-2S] clusters  (cytosol)
   Genes: (lcl_NC_013198_1_prot_WP_005684885_1_1164 and lcl_NC_013198_1_prot_WP_014569528_1_1163) or (lcl_NC_013198_1_prot_WP_005684882_1_1167 and lcl_NC_013198_1_prot_WP_005684885_1_1164 and lcl_NC_013198_1_prot_WP_014569528_1_1163) or (lcl_NC_013198_1_prot_WP_005684884_1_1165 and lcl_NC_013198_1_prot_WP_005684885_1_1164 and lcl_NC_013198_1_prot_WP_014569528_1_1163) or (lcl_NC_013198_1_prot_WP_005684882_1_1167 and lcl_NC_013198_1_prot_WP_005684884_1_1165 and lcl_NC_013198_1_prot_WP_005684885_1_1164 and lcl_NC_013198_1_prot_WP_014569528_1_1163)
   Note: MetaNetX (MNX) Equation: MNXR84139

52. SUF [4Fe-4S] Reduction
   2 H+ + Flavin adenine dinucleotide reduced + SufBCD with two bound [2Fe-2S] clusters → Flavin adenine dinucleotide oxidized + SufBCD with bound [4Fe-4S] cluster  (cytosol)
   Genes: (lcl_NC_013198_1_prot_WP_005684885_1_1164 and lcl_NC_013198_1_prot_WP_014569528_1_1163) or (lcl_NC_013198_1_prot_WP_005684882_1_1167 and lcl_NC_013198_1_prot_WP_005684885_1_1164 and lcl_NC_013198_1_prot_WP_014569528_1_1163)
   Note: MetaNetX (MNX) Equation: MNXR84142

53. SUF [4Fe-4S] Transfer
   4 H+ + SufBCD with bound [4Fe-4S] cluster → [4Fe-4S] iron-sulfur cluster + SufBCD scaffold complex  (cytosol)
   Genes: lcl_NC_013198_1_prot_WP_005684882_1_1167 and lcl_NC_013198_1_prot_WP_005684885_1_1164 and lcl_NC_013198_1_prot_WP_014569528_1_1163
   Note: MetaNetX (MNX) Equation: MNXR84143

54. SUF Cysteine desulfuration
   L-Cysteine + SufSE sulfur acceptor complex → L-Alanine + SufSE with bound sulfur  (cytosol)
   Genes: lcl_NC_013198_1_prot_WP_005684884_1_1165
   Note: MetaNetX (MNX) Equation: MNXR84175

55. SUF [2Fe-2S] Transfer
   4 H+ + SufBCD with bound [2Fe-2S] cluster → [2Fe-2S] iron-sulfur cluster + SufBCD scaffold complex  (cytosol)
   Genes: lcl_NC_013198_1_prot_WP_005684882_1_1167 and lcl_NC_013198_1_prot_WP_005684885_1_1164 and lcl_NC_013198_1_prot_WP_014569528_1_1163
   Note: MetaNetX (MNX) Equation: MNXR84140

56. 5'-deoxyadenosine nuclosidase
   H2O + 5'-Deoxyadenosine → 5'-deoxyribose + Adenine  (cytosol)
   Genes: LGG_RS06240
   Note: MetaNetX (MNX) Equation: MNXR68220

57. Pantothenate kinase, EC 2.7.1.33
   ATP + (R)-Pantothenate → ADP + H+ + D-4'-Phosphopantothenate  (cytosol)
   Genes: lcl_NC_013198_1_prot_WP_005687330_1_1926
   Note: BioCyc: META:PANTOTHENATE-KIN-RXN
BioPath Reaction: RXN01460
MetaNetX (MNX) Equation: MNXR4362
KEGG Reaction: R03018
RHEA: 16373;16374;16375;16376
UniPathway Reaction: UCR03018;UER00352

58. Phosphopantothenate-cysteine ligase, EC 6.3.2.5
   L-Cysteine + CTP + D-4'-Phosphopantothenate → H+ + Diphosphate + CMP + N-((R)-4-Phosphopantothenoyl)-L-cysteine  (cytosol)
   Genes: lcl_NC_013198_1_prot_WP_005684378_1_1635
   Note: BioCyc: META:P-PANTOCYSLIG-RXN
MetaNetX (MNX) Equation: MNXR4400
KEGG Reaction: R04231
RHEA: 19397;19398;19399;19400
UniPathway Reaction: UCR04231;UER00353

59. Phosphopantothenoylcysteine decarboxylase, EC 4.1.1.36
   H+ + N-((R)-4-Phosphopantothenoyl)-L-cysteine → CO2 + Pantetheine 4'-phosphate  (cytosol)
   Genes: lcl_NC_013198_1_prot_WP_005684378_1_1635
   Note: BioCyc: META:P-PANTOCYSDECARB-RXN
BioPath Reaction: RXN00520
MetaNetX (MNX) Equation: MNXR4382
KEGG Reaction: R03269
RHEA: 16793;16794;16795;16796
UniPathway Reaction: UCR03269;UER00354

60. Pantetheine-phosphate adenylyltransferase, EC 2.7.7.3
   ATP + H+ + Pantetheine 4'-phosphate → Diphosphate + Dephospho-CoA  (cytosol)
   Genes: lcl_NC_013198_1_prot_WP_005685634_1_1294
   Note: BioCyc: META:PANTEPADENYLYLTRAN-RXN
BioPath Reaction: RXN01280
MetaNetX (MNX) Equation: MNXR4514
KEGG Reaction: R03035
RHEA: 19801;19802;19803;19804
UniPathway Reaction: UCR03035;UER00355

61. Dephospho-CoA kinase, EC 2.7.1.24
   ATP + Dephospho-CoA → ADP + H+ + Coenzyme A  (cytosol)
   Genes: LGG_RS08460
   Note: BioCyc: META:DEPHOSPHOCOAKIN-RXN
BioPath Reaction: RXN00293
MetaNetX (MNX) Equation: MNXR1772
KEGG Reaction: R00130
RHEA: 18245;18246;18247;18248
UniPathway Reaction: UCR00130;UER00356

62. Riboflavin kinase, EC 2.7.1.26
   ATP + Riboflavin → ADP + 2 H+ + FMN  (cytosol)
   Genes: LGG_RS07735
   Note: BioCyc: META:RIBOFLAVINKIN-RXN
MetaNetX (MNX) Equation: MNXR69844
KEGG Reaction: R00549
RHEA: 14357;14358;14359;14360
UniPathway Reaction: UCR00549;UER00406

63. FMN adenylyltransferase, EC 2.7.7.2
   ATP + 2 H+ + FMN → Diphosphate + Flavin adenine dinucleotide oxidized  (cytosol)
   Genes: LGG_RS07735
   Note: BioCyc: META:FADSYN-RXN
MetaNetX (MNX) Equation: MNXR81572
KEGG Reaction: R00161
RHEA: 17237;17238;17239;17240
UniPathway Reaction: UCR00161;UER00407

64. FMN reductase, EC 1.5.1.42
   2 H+ + Nicotinamide adenine dinucleotide - reduced + FMN → Nicotinamide adenine dinucleotide + Reduced FMN  (cytosol)
   Genes: LGG_RS11515
   Note: RHEA: 21620;21621;21622;21623
BioCyc: META:RXN-9510
MetaNetX (MNX) Equation: MNXR69003
KEGG Reaction: R05705

65. Ribosylnicotinamide kinase, EC 2.7.1.22
   ATP + N Ribosylnicotinamide → ADP + H+ + NMN  (cytosol)
   Genes: lcl_NC_013198_1_prot_WP_005687573_1_67
   Note: BioCyc: META:RIBOSYLNICOTINAMIDE-KINASE-RXN
BioPath Reaction: RXN00617
MetaNetX (MNX) Equation: MNXR4644
RHEA: 14017;14018;14019;14020
KEGG Reaction: R02324

66. O-succinylbenzoate-CoA synthase, EC 4.2.1.113
   2-Succinyl-6-hydroxy-2,4-cyclohexadiene-1-carboxylate → H2O + O-Succinylbenzoate  (cytosol)
   Genes: lcl_NC_013198_1_prot_WP_014569082_1_425
   Note: BioCyc: META:O-SUCCINYLBENZOATE-COA-SYN-RXN
BioPath Reaction: RXN01290
MetaNetX (MNX) Equation: MNXR4945
KEGG Reaction: R04031
RHEA: 10196;10197;10198;10199
UniPathway Reaction: UCR04031;UER00165

67. O-succinylbenzoate-CoA ligase, EC 6.2.1.26
   ATP + Coenzyme A + O-Succinylbenzoate → AMP + Diphosphate + O-Succinylbenzoyl-CoA  (cytosol)
   Note: BioCyc: META:O-SUCCINYLBENZOATE-COA-LIG-RXN
MetaNetX (MNX) Equation: MNXR4944
KEGG Reaction: R04030
RHEA: 17009;17010;17011;17012
UniPathway Reaction: UCR04030;UER00166

68. Naphthoate synthase, EC 4.1.3.36
   O-Succinylbenzoyl-CoA → Coenzyme A + 1,4-Dihydroxy-2-naphthoate  (cytosol)
   Note: RHEA: 15525;15526;15527;15528
MetaNetX (MNX) Equation: MNXR3857
KEGG Reaction: R04150

69. 4-Hydroxy-L-threonine kinase, EC 2.7.1
   ATP + 4-Hydroxy-L-threonine → ADP + H+ + O-Phospho-4-hydroxy-L-threonine  (cytosol)
   Note: RHEA: 28787;28788;28789;28790
MetaNetX (MNX) Equation: MNXR24335
BioCyc: META:RXN0-6564

70. 4-Hydroxy-L-threonine synthase, EC 4.2.3.1
   H2O + O-Phospho-4-hydroxy-L-threonine → Phosphate + 4-Hydroxy-L-threonine  (cytosol)
   Genes: LGG_RS10355
   Note: RHEA: 30659;30660;30661;30662
BioCyc: META:RXN-14125
MetaNetX (MNX) Equation: MNXR239
KEGG Reaction: R05086

71. Pyridoxine 5-phosphate phosphatase, EC 3.1.3.74
   H2O + Pyridoxine 5'-phosphate → Phosphate + Pyridoxine  (cytosol)
   Genes: lcl_NC_013198_1_prot_WP_005685161_1_2564 or lcl_NC_013198_1_prot_WP_005714507_1_787
   Note: BioCyc: META:RXN-14181
MetaNetX (MNX) Equation: MNXR4141
KEGG Reaction: R01911
RHEA: 25112;25113;25114;25115
UniPathway Reaction: UCR01911;UER00303

72. Pyridoxine kinase, EC 2.7.1.35
   ATP + Pyridoxine → ADP + H+ + Pyridoxine 5'-phosphate  (cytosol)
   Genes: lcl_NC_013198_1_prot_WP_014569190_1_579
   Note: BioCyc: META:PNKIN-RXN
MetaNetX (MNX) Equation: MNXR4539
KEGG Reaction: R01909
RHEA: 25108;25109;25110;25111
UniPathway Reaction: UCR01909;UER00300